One subsystem of Model Exported from COBRA Toolbox (emilpaulitz/PCM), a genome-scale metabolic model of an organism or community that the file does not name: 43 reactions and 20 genes.

1. ATP:L-aspartate 4-phosphotransferase, EC 2.7.2.4
   Adenosine 5-triphosphate + Aspartate + 42.631 prot_G00709 => Adenosine 5-diphosphate + Aspartyl-4-phosphate  (chloroplast)
   Genes: ATCol_0_3G11030

2. L-Aspartate-4-semialdehyde:NADP+ oxidoreductase (phosphorylating) (reversible), EC 1.2.1.11
   NADPH + H+, proton + Aspartyl-4-phosphate + 0.448643 prot_standard => NADP+ + Orthophosphate + Aspartate 4-semialdehyde  (chloroplast)

3. L-Homoserine:NAD+ oxidoreductase (reversible), EC 1.1.1.3
   NADH + H+, proton + Aspartate 4-semialdehyde + 0.157261 prot_G01123 => Homoserine + NAD+  (chloroplast)
   Genes: ATCol_0_4G31180

4. H-Ser kinase, EC 2.7.1.39
   Adenosine 5-triphosphate + Homoserine + 0.216762 prot_G00602 => Adenosine 5-diphosphate + H+, proton + O-Phosphohomoserine  (chloroplast)
   Genes: ATCol_0_2G23370

5. L-serine:pyruvate aminotransferase, EC 2.6.1.51
   Pyruvate + H+, proton + Serine + 0.448643 prot_standard => L-Alanine + Hydroxypyruvate  (chloroplast)
   Note: Evidence and GPR from Uniprot or BRENDA

6. L-serine:pyruvate aminotransferase (reversible), EC 2.6.1.51
   L-Alanine + Hydroxypyruvate + 0.448643 prot_standard => Pyruvate + H+, proton + Serine  (chloroplast)
   Note: Evidence and GPR from Uniprot or BRENDA

7. 3-Phospho-D-glycerate:NAD+ 2-oxidoreductase (reversible), EC 1.1.1.95
   NADH + H+, proton + 3-Phosphohydroxypyruvate + 0.00622726 prot_G00289 => 3-Phosphoglycerate + NAD+  (chloroplast)
   Genes: ATCol_0_1G25950

8. 3-Phospho-D-glycerate:NAD+ 2-oxidoreductase, EC 1.1.1.95
   3-Phosphoglycerate + NAD+ + 0.103971 prot_G00289 => NADH + H+, proton + 3-Phosphohydroxypyruvate  (chloroplast)
   Genes: ATCol_0_1G25950

9. 3-Phospho-D-glycerate:NAD+ 2-oxidoreductase (reversible), EC 1.1.1.95
   NADH + H+, proton + 3-Phosphohydroxypyruvate + 0.00581177 prot_G00767 => 3-Phosphoglycerate + NAD+  (chloroplast)
   Genes: ATCol_0_3G27950

10. 3-Phospho-D-glycerate:NAD+ 2-oxidoreductase, EC 1.1.1.95
   3-Phosphoglycerate + NAD+ + 0.0970338 prot_G00767 => NADH + H+, proton + 3-Phosphohydroxypyruvate  (chloroplast)
   Genes: ATCol_0_3G27950

11. 3-Phospho-D-glycerate:NAD+ 2-oxidoreductase (reversible), EC 1.1.1.95
   NADH + H+, proton + 3-Phosphohydroxypyruvate + 0.00591697 prot_G01142 => 3-Phosphoglycerate + NAD+  (chloroplast)
   Genes: ATCol_0_4G45240

12. 3-Phospho-D-glycerate:NAD+ 2-oxidoreductase, EC 1.1.1.95
   3-Phosphoglycerate + NAD+ + 0.0987901 prot_G01142 => NADH + H+, proton + 3-Phosphohydroxypyruvate  (chloroplast)
   Genes: ATCol_0_4G45240

13. L-homoserine:NADP+ oxidoreductase (reversible), EC 1.1.1.3
   NADPH + H+, proton + Aspartate 4-semialdehyde + 0.157261 prot_G01123 => NADP+ + Homoserine  (chloroplast)
   Genes: ATCol_0_4G31180

14. L-Homoserine:NAD+ oxidoreductase, EC 1.1.1.3
   Homoserine + NAD+ + 0.157261 prot_G01123 => NADH + H+, proton + Aspartate 4-semialdehyde  (chloroplast)
   Genes: ATCol_0_4G31180

15. p-cumic alcohol:NAD+ oxidoreductase (reversible), EC 1.2.1.8
   NADH + 2 H+, proton + Betaine + 3.55765 prot_Q9S795 => H2O, water + Betaine aldehyde + NAD+  (chloroplast)
   Genes: At1g74920
   Note: Imported from aragem model, gpr from Uniprot

16. L-serine hydro-lyase (adding homocysteine; L-cystathionine-forming) (reversible), EC 4.2.1.22
   H2O, water + Cystathionine + 0.448643 prot_standard => Homocysteine + Serine  (chloroplast)
   Note: Evidence and GPR from Uniprot or BRENDA

17. L-serine hydro-lyase (adding homocysteine; L-cystathionine-forming), EC 4.2.1.22
   Homocysteine + Serine + 0.448643 prot_standard => H2O, water + Cystathionine  (chloroplast)
   Note: Evidence and GPR from Uniprot or BRENDA

18. O-phospho-L-homoserine phosphate-lyase (adding water;L-threonine-forming), EC 4.2.3.1
   H2O, water + O-Phosphohomoserine + 3.77722 prot_G00353 => Orthophosphate + L-Threonine  (chloroplast)
   Genes: ATCol_0_1G63760

19. L-threonine acetaldehyde-lyase (glycine-forming), EC 4.1.2.48, 4.1.2.5
   L-Threonine + 0.448643 prot_standard => Glycine + Acetaldehyde  (chloroplast)
   Note: Evidence and GPR from Uniprot or BRENDA

20. L-threonine acetaldehyde-lyase (glycine-forming) (reversible), EC 4.1.2.48, 4.1.2.5
   Glycine + Acetaldehyde + 0.448643 prot_standard => L-Threonine  (chloroplast)
   Note: Evidence and GPR from Uniprot or BRENDA

21. L-threonine ammonia-lyase (2-oxobutanoate-forming), EC 4.3.1.19
   L-Threonine + 0.00838433 prot_G00722 => 2-Oxobutanoate + Ammonia  (chloroplast)
   Genes: ATCol_0_3G18410

22. O-phospho-L-homoserine phosphate-lyase (adding water;L-threonine-forming), EC 4.2.3.1
   H2O, water + O-Phosphohomoserine + 3.83048 prot_G01059 => Orthophosphate + L-Threonine  (chloroplast)
   Genes: ATCol_0_4G41060

23. p-cumic alcohol:NAD+ oxidoreductase, EC 1.2.1.8
   H2O, water + Betaine aldehyde + NAD+ + 4.5 prot_Q9S795 => NADH + 2 H+, proton + Betaine  (chloroplast)
   Genes: At1g74920
   Note: Imported from aragem model, gpr from Uniprot

24. choline,reduced-ferredoxin:oxygen oxidoreductase, EC 1.14.15.7
   O2, oxygen + 2 H+, proton + Choline + 2 Reduced ferredoxin + 10158.4 prot_Q9SZR0 => 2 H2O, water + 2 Oxidized ferredoxin + Betaine aldehyde  (chloroplast)
   Genes: At4g29890
   Note: Imported from aragem model, gpr from Uniprot

25. p-cumic alcohol:NADP+ oxidoreductase, EC 1.2.1.8
   H2O, water + NADP+ + Betaine aldehyde + 4.5 prot_Q9S795 => NADPH + 2 H+, proton + Betaine  (chloroplast)
   Genes: At1g74920
   Note: Imported from aragem model, gpr from Uniprot

26. L-serine ammonia-lyase, EC 4.3.1.19, 4.3.1.17
   Serine + 0.00838433 prot_G00722 => Pyruvate + Ammonia  (chloroplast)
   Genes: ATCol_0_3G18410

27. L-serine hydro-lyase [adding 1-C-(indol-3-yl)glycerol 3-phosphate; L-tryptophan and glyceraldehyde-3-phosphate-forming], EC 4.2.1.20
   Indoleglycerol phosphate + Serine + 127.583 prot_G00770 + 399.917 prot_G01094 => H2O, water + L-Tryptophan + 2 H+, proton + Glyceraldehyde 3-phosphate  (chloroplast)
   Genes: ATCol_0_3G48600 and ATCol_0_4G38420

28. L-serine hydro-lyase [adding 1-C-(indol-3-yl)glycerol 3-phosphate; L-tryptophan and glyceraldehyde-3-phosphate-forming], EC 4.2.1.20
   Indoleglycerol phosphate + Serine + 127.583 prot_G00770 + 196.417 prot_G01439 => H2O, water + L-Tryptophan + 2 H+, proton + Glyceraldehyde 3-phosphate  (chloroplast)
   Genes: ATCol_0_3G48600 and ATCol_0_5G52320

29. L-Aspartate-4-semialdehyde:NADP+ oxidoreductase (phosphorylating), EC 1.2.1.11
   NADP+ + Orthophosphate + Aspartate 4-semialdehyde + 0.448643 prot_standard => NADPH + H+, proton + Aspartyl-4-phosphate  (chloroplast)

30. L-homoserine:NADP+ oxidoreductase, EC 1.1.1.3
   NADP+ + Homoserine + 0.157261 prot_G01123 => NADPH + H+, proton + Aspartate 4-semialdehyde  (chloroplast)
   Genes: ATCol_0_4G31180

31. 3-Phosphoserine:2-oxoglutarate aminotransferase (reversible), EC 2.6.1.52
   Glutamate + 3-Phosphohydroxypyruvate + 0.747128 prot_G00543 => alpha-Ketoglutarate, 2-Oxoglutarate + O-Phosphoserine  (chloroplast)
   Genes: ATCol_0_2G23690

32. 3-Phosphoserine:2-oxoglutarate aminotransferase, EC 2.6.1.52
   alpha-Ketoglutarate, 2-Oxoglutarate + O-Phosphoserine + 0.747128 prot_G00543 => Glutamate + 3-Phosphohydroxypyruvate  (chloroplast)
   Genes: ATCol_0_2G23690

33. 3-Phosphoserine:2-oxoglutarate aminotransferase (reversible), EC 2.6.1.52
   Glutamate + 3-Phosphohydroxypyruvate + 0.758258 prot_G01077 => alpha-Ketoglutarate, 2-Oxoglutarate + O-Phosphoserine  (chloroplast)
   Genes: ATCol_0_4G46620

34. 3-Phosphoserine:2-oxoglutarate aminotransferase, EC 2.6.1.52
   alpha-Ketoglutarate, 2-Oxoglutarate + O-Phosphoserine + 0.758258 prot_G01077 => Glutamate + 3-Phosphohydroxypyruvate  (chloroplast)
   Genes: ATCol_0_4G46620

35. D-phosphoglycerate 2,3-phosphomutase (reversible), EC 5.4.2.11, 5.4.2.12
   3-Phosphoglycerate + 0.0163805 prot_G00091 => 2-Phosphoglycerate  (chloroplast)
   Genes: ATCol_0_1G29980

36. D-phosphoglycerate 2,3-phosphomutase, EC 5.4.2.11, 5.4.2.12
   2-Phosphoglycerate + 0.00271302 prot_G00091 => 3-Phosphoglycerate  (chloroplast)
   Genes: ATCol_0_1G29980

37. D-phosphoglycerate 2,3-phosphomutase (reversible), EC 5.4.2.11, 5.4.2.12
   3-Phosphoglycerate + 0.016358 prot_G00336 => 2-Phosphoglycerate  (chloroplast)
   Genes: ATCol_0_1G68600

38. D-phosphoglycerate 2,3-phosphomutase, EC 5.4.2.11, 5.4.2.12
   2-Phosphoglycerate + 0.00270929 prot_G00336 => 3-Phosphoglycerate  (chloroplast)
   Genes: ATCol_0_1G68600

39. D-glycerate:NAD+ 2-oxidoreductase, EC 1.1.1.26, 1.1.1.29, 1.1.1.81
   NADH + Hydroxypyruvate + 0.448643 prot_standard => Glycerate + NAD+  (chloroplast)
   Note: Imported from aragem model, gpr from Uniprot

40. D-glycerate:NADP+ 2-oxidoreductase, EC 1.1.1.79, 1.1.1.81
   NADPH + Hydroxypyruvate + 0.161457 prot_F4I907 => NADP+ + Glycerate  (chloroplast)
   Genes: At1g17650
   Note: Imported from aragem model, gpr from Uniprot

41. ATP:L-aspartate 4-phosphotransferase, EC 2.7.2.4
   Adenosine 5-triphosphate + Aspartate + 69.8065 prot_G01123 => Adenosine 5-diphosphate + Aspartyl-4-phosphate  (chloroplast)
   Genes: ATCol_0_4G31180

42. ATP:L-aspartate 4-phosphotransferase, EC 2.7.2.4
   Adenosine 5-triphosphate + Aspartate + 43.3834 prot_G01184 => Adenosine 5-diphosphate + Aspartyl-4-phosphate  (chloroplast)
   Genes: ATCol_0_5G20620

43. choline dehydrogenase, EC 1.1.1.1
   Choline + NAD+ + 0.448643 prot_standard => NADH + H+, proton + Betaine aldehyde  (chloroplast)
   Note: Imported from aragem model, gpr from Uniprot

Subsystem: Glycine, serine and threonine metabolism